AGORA 1.03 Staphylococcus capitis CR0101: Tryptophan metabolism
Organism: Staphylococcus capitis CR0101
9 reactions and 11 genes.

reaction | equation | compartment | EC | gene rule | PMID
ACACT1r: Acetyl Coenzyme A C-Acetyltransferase | 2 Acetyl-CoA <=> Acetoacetyl-CoA + CoA | cytosol | 2.3.1.9 | (g.209242.CDS.813 or g.209242.CDS.1254) or (g.209242.CDS.1254 or g.209242.CDS.813) | -
ANS: anthranilate synthase | chorismate + L-glutamine => anthranilate + L-glutamate(1-) + H+ + pyruvate | cytosol | 4.1.3.27 | g.209242.CDS.421 and g.209242.CDS.116 | -
ANPRT: anthranilate phosphoribosyltransferase | anthranilate + 5-Phospho-alpha-D-ribose 1-diphosphate => Diphosphate + N-(5-Phospho-D-ribosyl)anthranilate | cytosol | 2.4.2.18 | g.209242.CDS.165 | -
PRAI: phosphoribosylanthranilate isomerase | N-(5-Phospho-D-ribosyl)anthranilate <=> 1-(2-Carboxyphenylamino)-1-deoxy-D-ribulose 5-phosphate | cytosol | 5.3.1.24 | g.209242.CDS.959 | -
IGPS: indole-3-glycerol-phosphate synthase | 1-(2-Carboxyphenylamino)-1-deoxy-D-ribulose 5-phosphate + H+ => C-(3-Indolyl)-glycerol 3-phosphate + CO2 + H2O | cytosol | 4.1.1.48 | g.209242.CDS.661 | -
TRPS1: tryptophan synthase (indoleglycerol phosphate) | C-(3-Indolyl)-glycerol 3-phosphate + L-serine => Glyceraldehyde 3-phosphate + H2O + L-tryptophan | cytosol | 4.2.1.20 | ((g.209242.CDS.145 or g.209242.CDS.853) and g.209242.CDS.128) or g.209242.CDS.155 | -
TRPS3: tryptophan synthase (indoleglycerol phosphate) | C-(3-Indolyl)-glycerol 3-phosphate => Glyceraldehyde 3-phosphate + Indole | cytosol | 4.1.2.8, 4.2.1.20 | (g.209242.CDS.128 and (g.209242.CDS.853 or g.209242.CDS.145)) or g.209242.CDS.155 | -
TRPS2: tryptophan synthase (indole) | Indole + L-serine => H2O + L-tryptophan | cytosol | 4.2.1.122, 4.2.1.20 | (g.209242.CDS.128 and (g.209242.CDS.853 or g.209242.CDS.145)) or g.209242.CDS.155 | -
ANS2: anthranilate synthase 2 | chorismate + Ammonium => anthranilate + H2O + H+ + pyruvate | cytosol | 4.1.3.27 | g.209242.CDS.116 and g.209242.CDS.421 | -

Genes: g.209242.CDS.813, g.209242.CDS.1254, g.209242.CDS.165, g.209242.CDS.421, g.209242.CDS.116, g.209242.CDS.661, g.209242.CDS.959, g.209242.CDS.145, g.209242.CDS.853, g.209242.CDS.128, g.209242.CDS.155